coenzyme A biosynthesis I (prokaryotic) in an organism or community that the file does not name
Subsystem of BC (cumbof/muODE), a genome-scale metabolic model of an organism or community that the file does not name. It holds 5 reactions and 3 genes.

reaction | equation | compartment | EC | gene rule | PMID
rxn09177_c0: (R)-4'-Phosphopantothenate:L-cysteine ligase | CTP + L-Cysteine + 4-phosphopantothenate -> 2 H+ + PPi + CMP + (R)-4'-Phosphopantothenoyl-L-cysteine | cytosol | 6.3.2.5 | CP022412_2_2959 | -
rxn02341_c0: N-[(R)-4'-Phosphopantothenoyl]-L-cysteine carboxy-lyase | H+ + (R)-4'-Phosphopantothenoyl-L-cysteine -> CO2 + Phosphopantetheine | cytosol | 4.1.1.36 | CP022412_2_2959 | -
rxn02175_c0: ATP:pantetheine-4'-phosphate adenylyltransferase | ATP + Phosphopantetheine <-> Dephospho-CoA + PPi | cytosol | 2.7.7.3 | CP022412_2_595 | -
rxn00100_c0: ATP:dephospho-CoA 3'-phosphotransferase | ATP + Dephospho-CoA -> H+ + ADP + CoA | cytosol | 2.7.1.24 | CP022412_2_1777 | -
rxn12512_c0: (R)-4'-Phosphopantothenate:L-cysteine ligase | ATP + L-Cysteine + 4-phosphopantothenate -> 2 H+ + AMP + PPi + (R)-4'-Phosphopantothenoyl-L-cysteine | cytosol | 6.3.2.5 | CP022412_2_2959 | -

Genes: CP022412_2_1777, CP022412_2_595, CP022412_2_2959